Riboflavin metabolism in Gardnerella vaginalis
Subsystem of 2702.164 (emmamglass/bacterialvaginosis_interactions), a genome-scale metabolic model of Gardnerella vaginalis. It holds 5 reactions and 4 genes.
The model file names no subsystems; reactions are grouped by the subsystem or pathway that their identifiers have in BiGG, VMH, KEGG or MetaCyc, so a group may be only a fragment of its pathway.
Identifiers like clt:CM240_0372 are KEGG genes, often of other species, which seem to stand in for this genome's matching genes.

1. 5-amino-6-(5-phosphoribitylamino)uracil phosphatase, EC 3.1.3.-, 3.1.3.104
   5-Amino-6--5-phosphoribitylaminouracil + H2O → 4--1-D-Ribitylamino-5-aminouracil + Phosphate  (cytosol)
   Genes: clt:CM240_0372

2. FAD nucleotidohydrolase, EC 3.6.1.18, 3.6.1.9
   FAD + H2O → FMN + AMP + 2 H+  (cytosol)

3. ATP:riboflavin 5'-phosphotransferase, EC 2.7.1.26
   Riboflavin + ATP ⇌ FMN + ADP  (cytosol)
   Genes: sbr:SY1_23010 or pra:PALO_10240 or gvg:HMPREF0421_20346

4. ATP:FMN adenylyltransferase, EC 2.7.7.2
   ATP + FMN → FAD + PPi  (cytosol)
   Genes: sbr:SY1_23010 or gvg:HMPREF0421_20346

5. Fmn Hydrolase, EC 3.1.3.-, 3.1.3.102, 3.1.3.2
   H2O + FMN → Phosphate + H+ + Riboflavin  (cytosol)
   Genes: pra:PALO_10240

Genes: sbr:SY1_23010, pra:PALO_10240, gvg:HMPREF0421_20346, clt:CM240_0372